Cardiolipin Biosynthesis CL(i-15:0/i-15:0/i-15:0/17:0) (PW451533)

Organism: Homo sapiens
Category: Metabolic

Summary
Cardiolipin (CL) is an important component of the inner mitochondrial membrane where it constitutes about 20% of the total lipid composition. It is essential for the optimal function of numerous enzymes that are involved in mitochondrial energy metabolism (Wikipedia). Cardiolipin biosynthesis occurs mainly in the mitochondria, but there also exists an alternative synthesis route for CDP-diacylglycerol that takes place in the endoplasmic reticulum. This second route may supplement this pathway. All membrane-localized enzymes are coloured dark green in the image. First, dihydroxyacetone phosphate (or glycerone phosphate) from glycolysis is used by the cytosolic enzyme glycerol-3-phosphate dehydrogenase [NAD(+)] to synthesize sn-glycerol 3-phosphate. Second, the mitochondrial outer membrane enzyme glycerol-3-phosphate acyltransferase esterifies an acyl-group to the sn-1 position of sn-glycerol 3-phosphate to form 1-acyl-sn-glycerol 3-phosphate (lysophosphatidic acid or LPA). Third, the enzyme 1-acyl-sn-glycerol-3-phosphate acyltransferase converts LPA into phosphatidic acid (PA or 1,2-diacyl-sn-glycerol 3-phosphate) by esterifying an acyl-group to the sn-2 position of the glycerol backbone. PA is then transferred to the inner mitochondrial membrane to continue cardiolipin synthesis. Fourth, magnesium-dependent phosphatidate cytidylyltransferase catalyzes the conversion of PA into CDP-diacylglycerol. Fifth, CDP-diacylglycerol--glycerol-3-phosphate 3-phosphatidyltransferase synthesizes phosphatidylglycerophosphate (PGP). Sixth, phosphatidylglycerophosphatase and protein-tyrosine phosphatase dephosphorylates PGP to form phosphatidylglycerol (PG). Last, cardiolipin synthase catalyzes the synthesis of cardiolipin by transferring a phosphatidyl group from a second CDP-diacylglycerol to PG. It requires a divalent metal cation cofactor.

Reactions among these elements
1. Dihydroxyacetone phosphate + NADH => Glycerol 3-phosphate + NAD; enzyme: Glycerol-3-phosphate dehydrogenase [NAD(+)], cytoplasmic (GPD1)
2. Isopentadecanoyl-CoA + Glycerol 3-phosphate => Coenzyme A + LysoPA(i-15:0/0:0); enzyme: Glycerol-3-phosphate acyltransferase

Proteins
Glycerol-3-phosphate dehydrogenase [NAD(+)], cytoplasmic (GPD1, P21695); 1-Acyl-sn-glycerol-3-phosphate acyltransferase epsilon (AGPAT5, Q9NUQ2); Phosphatidate cytidylyltransferase 2 (CDS2, O95674); CDP-diacylglycerol--glycerol-3-phosphate 3-phosphatidyltransferase, mitochondrial (PGS1, Q32NB8); Phosphatidylglycerophosphatase and protein-tyrosine phosphatase 1 (PTPMT1, Q8WUK0); Cardiolipin synthase (CRLS1, Q9UJA2); Glycerol-3-phosphate acyltransferase

Genes in the diagram
GPAM

Metabolites
CDP-DG(i-15:0/i-15:0); Coenzyme A; Cytidine monophosphate; Cytidine triphosphate; Dihydroxyacetone phosphate; Glycerol 3-phosphate; Hydrogen Ion; Isopentadecanoyl-CoA; LysoPA(i-15:0/0:0); NAD; NADH; PA(i-15:0/i-15:0); PG(16:0/16:0); Phosphate; Pyrophosphate; Water

References
PMID 16678169, PMID 21173190, PMID 22409430, PMID 18238778, PMID 16460752